One subsystem of Lcrispatus_draftGEM_v4 (V-Varga/Vaginomics__GEMs_MCMM), a genome-scale metabolic model of an organism or community that the file does not name: 4 reactions and 3 genes.

reaction | equation | compartment | EC | gene rule | PMID
Taurocholate_amidohydrolase | H2O + Taurocholate <=> Taurine + Cholic_acid | system | 3.5.1.24 | LCRIS_00906 or Lcrispatus_WP_158181839.1 or Lcrispatus_WP_263390504.1 | -
Glycocholate_amidohydrolase | H2O + Glycocholate <=> Glycine + Cholic_acid | system | 3.5.1.24 | LCRIS_00906 or Lcrispatus_WP_158181839.1 or Lcrispatus_WP_263390504.1 | -
Glycochenodeoxycholate_amidohydrolase | H2O + Glycochenodeoxycholate => Glycine + Chenodeoxycholate | system | 3.5.1.24 | LCRIS_00906 or Lcrispatus_WP_158181839.1 or Lcrispatus_WP_263390504.1 | -
chenodeoxycholoyltaurine_amidohydrolase | H2O + Taurochenodeoxycholate => Taurine + Chenodeoxycholate | system | 3.5.1.24, 3.5.1.74 | LCRIS_00906 or Lcrispatus_WP_158181839.1 or Lcrispatus_WP_263390504.1 | -

Subsystem: Primary bile acid biosynthesis